Exchange and demand reactions in an organism or community that the file does not name
Subsystem of SRR9206021.asm1 (Gibbons-Lab/2021_microbiome_course_data), a genome-scale metabolic model of an organism or community that the file does not name. It holds 256 reactions.

Boundary reactions, cytosol, leaves the system: P-Cresol; 4-Hydroxy-benzyl alcohol; S-Adenosyl-4-methylthio-2-oxobutanoate; Lipoate (protein bound); Siroheme.

Boundary reactions, extracellular space, both ways: (R)-Propane-1,2-diol; (S)-Propane-1,2-diol; 2,5-diketo-D-gluconate; 2-Aminoethylphosphonate; 2-Dehydro-D-gluconate; N 2 methyl 3 5 dinitrophenyl 4 methyl 3 5 dinitroaniline; 2 methyl butanoic acid; 2 methylpropanoic acid; 2-Phosphoglycolate; N N bis 3 5 dinitrotolyl amine; 3 AMP; 3 CMP; Guanosine 3 phosphate; 3-Methylbutanoic acid; 3 methylbutanoic acid; 3 UMP; 4-Amino-5-hydroxymethyl-2-methylpyrimidine; 4-Hydroxyphenylacetate; Trans 4 Hydroxy L proline; 4 Oxopentanoate; 5-Dehydro-D-gluconate; 5'-deoxyribose; 5-Methylthio-D-ribose; L-alanine-D-glutamate-meso-2,6-diaminoheptanedioate; L-alanine-D-glutamate; L-alanine-L-glutamate; Alpha L Arabinan; L-Cysteate; 3 hydroxyheptanoic acid; 3 Hydroxy 10 phenyldecanoic acid; 3 Hydroxy 7 phenylheptanoic acid; 3 Hydroxy 6 phenylhexanoic acid; 3 Hydroxy 9 phenylnonanoic acid; 3 Hydroxy 8 phenyloctanoic acid; 3 Hydroxy 5 phenylpentanoic acic; 3 Hydroxypentanoic acid; 4-aminobenzoate-glutamate; L Arabinitol; Acetaldehyde; N-Acetyl-D-glucosamine; N-Acetylneuraminate; R Acetoin; Acetamide; Adenine; D-Alanine; L-Alanine; D-Alanyl-D-alanine; Alginate 5 units of D mannuronate completelly acetylated; L-Arabinose; Alpha-L-Arabinan (3 subunits); L-Arginine; L-Asparagine; L-Aspartate; Biotin; Butyrate (n-C4:0); Benzoate; Calcium; L-Carnosine; Cellobiose; Choline; Choline sulfate; Chsterol c; Citrate; Chloride; Carboxymycobactin T (R=8 carbon, final carbon is carboxyl group); CO2; Carbon monoxide; Coenzyme A; Co2+; L-Carnitine; Copper; Hydrogen cyanide; L-Cysteine; 2,3-dihydroxybenzoate; DAMP; Decanoate (n-C10:0); DCMP; DGMP; DIMP C10H12N4O7P; Deoxyribose; DTMP; DUMP; 1-deoxy-D-xylulose; Enterochelin; Formaldehyde; Fe2+; Iron (Fe3+); Fe(III)dicitrate; 2-3-dihydroxybenzoylserine trimer-Fe-III; Ferrypyoverdine P putida KT2440 specific; Fe-enterobactin; Folate; D-Fructose; L-Fucose; Fumarate; Sn-Glycero-3-phosphocholine; Glycerophosphoglycerol; Glycerophosphoserine; Beta D-Galactose; D-Galactose; D-Galactarate; D-Galactonate; D Galactarate; Galactomannan(n=4 repeat units mannose, alpha-1,4 man); Galactomannan(n=6 repeat units mannose, alpha-1,4 man); Galactitol; D-Galacturonate; Glycolaldehyde; D-Glucose; Glucomannan (n=4 repeat units, glc beta-1,4 man); Glucomannan (n=6 repeat units, glc beta-1,4 man); D-Gluconate; D-Glucuronate; L-Glutamine; L-Glutamate; Beta-1,3/1,4-glucan (Barley, n=4, Glc beta1->3,4 Glc); Beta-1,3/1,4-glucan (Barley, n=6, Glc beta1->3,4 Glc); Glycine; D-Glyceraldehyde; Glycine betaine; Glycerol 2-phosphate; Glycerol 3-phosphate; Glycerol; Glycolate; Oxidized glutathione; Reduced glutathione; Guanine; Hydrogen; Hydrogen peroxide; H2O; Hydrogen sulfide; H+; Hydroxylamine; Bicarbonate; 3-[(3aS,4S,5R,7aS)-5-hydroxy-7a-methyl-1-oxo-octahydro-1H-indene-4-carboxylate; L-Histidine; Heptanoate; Hexanoate (n-C6:0); Isobutanol; L-Isoleucine; Indole; Myo-Inositol; Iron bound extracellular staphyloferrin A; Iron bound extracellular staphyloferrin B; Isovalerate; Potassium; D-Lactate; L-Lactate; Lactose; L-Leucine.

Boundary reactions, extracellular space, both ways: Lipoate; Laminaribiose; L-Lysine; L-Lyxose; M-Xylene; D-Malate; L-Malate; Maltose; Maltohexaose; D-Mannose; Mannotetraose; Methanol; D-Methionine; L-Methionine; 1-O-methyl-Beta-D-glucuronate; L methionine R oxide; L Methionine S oxide; (R)-mevalonate; Magnesium; Manganese; Molybdate; Methanesulfonate; Nitrogen; Ammonium; Nitrite; Nitrate; Nitric oxide; O2; Octanoate (n-C8:0); Ornithine; Oxalate; P-methyltoluene; Phenylacetaldehyde; Phenethylamine; L-Phenylalanine; 10 Phenyldecanoic acid; 7 Phenylheptanoic acid; 6 Phenylhexanoic acid; Protoheme; 9 Phenylnonanoic acid; 8 Phenyloctanoic acid; 5 phenylvaleric acid; Phosphate; Pimelate; Diphosphate; L-Proline; L-Prolinylglycine; O-Phospho-L-serine; Pentanoate; Putrescine; Pyoverdine P putida specific; Alpha-D-Ribose 5-phosphate; Raffinose; D-Ribose; Riboflavin C17H20N4O6; L-Rhamnose; Sulfur; Salicylate; Salmochelin-S4; Salmochelin-S4-Fe-III; D-Sorbitol; Selenate; D-Serine; L-Serine; Siroheme; Selenite; Sulfite; Sulfate; Spermidine; Staphyloferrin A; Staphyloferrin B; Succinate; Sucrose; D-tartrate; Taurine; Thiocyanate; Thiamin; L-Threonine; L-Threonine O-3-phosphate; Thymine; 2 4 6 Trinitrotoluene; Toluene; Trehalose; L-Tryptophan; Thiosulfate; L-Tyrosine; Undecaprenyl diphosphate; Undecaprenyl phosphate; UDPglucose; Uracil; Urate; Urea; L-Valine; Xanthine; Xanthosine 5'-phosphate; Xylotriose; D-Xylose; Xylan (4 backbone units, 1 glcur side chain); Xylan (8 backbone units, 2 glcur side chain); Xylobiose; Zinc.